A KEGG organism pathway
Organism: Limnohabitans sp. 103DPR2 (Prokaryotes > Bacteria > Betaproteobacteria > Limnohabitans)
Genes are placed on KEGG's reference pathway by orthology. The organism may not use every step.

Reactions:
- Palmitoyl-CoA => Hexadecanoic acid. Palmitoyl-CoA + H2O <=> CoA + Hexadecanoic acid (R01274, EC 3.1.2.2, 3.1.2.-). Catalysed by acyl-CoA thioesterase I: tesA (L103DPR2_01820); acyl-CoA thioesterase: L103DPR2_00641.
- Stearoyl-CoA => Oleoyl-CoA. Stearoyl-CoA + 2 Ferrocytochrome b5 + Oxygen + 2 H+ <=> Oleoyl-CoA + 2 Ferricytochrome b5 + 2 H2O (R02222, EC 1.14.19.1). Catalysed by stearoyl-CoA desaturase (Delta-9 desaturase): L103DPR2_02489.
- Palmitoyl-CoA => Palmitoleoyl-CoA. Palmitoyl-CoA + 2 Ferrocytochrome b5 + Oxygen + 2 H+ <=> Palmitoleoyl-CoA + 2 Ferricytochrome b5 + 2 H2O (R12173, EC 1.14.19.1). Catalysed by stearoyl-CoA desaturase (Delta-9 desaturase): L103DPR2_02489.

The pathway described above: Biosynthesis of unsaturated fatty acids - Limnohabitans sp. 103DPR2
KEGG pathway lim01040
Class: Metabolism > Lipid metabolism
